AGORA2 Escherichia coli MS 78 1: Purine synthesis
Organism: Escherichia coli MS 78 1
13 reactions and 13 genes.

1. adenylsuccinate lyase, EC 4.3.2.2
   N6-(1,2-Dicarboxyethyl)-AMP ⇌ AMP + Fumarate  (cytosol)
   Genes: (HMPREF9535_RS08165 or WP_000423729.1) or (HMPREF9535_RS08165 or WP_000423729.1)

2. adenylosuccinate lyase, EC 4.3.2.2
   (S)-2-[5-Amino-1-(5-phospho-D-ribosyl)imidazole-4-carboxamido]succinate ⇌ 5-Amino-1-(5-Phospho-D-ribosyl)imidazole-4-carboxamide + Fumarate  (cytosol)
   Genes: (WP_000423729.1 or HMPREF9535_RS08165) or (HMPREF9535_RS08165 or WP_000423729.1)

3. Phosphoribosylaminoimidazolecarboxamide Formyltransferase, EC 2.1.2.3
   10-Formyltetrahydrofolate + 5-Amino-1-(5-Phospho-D-ribosyl)imidazole-4-carboxamide ⇌ 5-Formamido-1-(5-phospho-D-ribosyl)imidazole-4-carboxamide + 5,6,7,8-Tetrahydrofolate  (cytosol)
   Genes: 749532.3.726_12.peg

4. IMP Cyclohydrolase, EC 2.1.2.3, 3.5.4.10
   H2O + IMP ⇌ 5-Formamido-1-(5-phospho-D-ribosyl)imidazole-4-carboxamide  (cytosol)
   Genes: 749532.3.726_12.peg

5. Glutamine Phosphoribosyldiphosphate Amidotransferase, EC 2.4.2.14
   L-glutamine + H2O + 5-Phospho-alpha-D-ribose 1-diphosphate → L-glutamate + Diphosphate + 5-Phospho-beta-D-ribosylamine  (cytosol)
   Genes: 749532.3.3084.peg

6. phosphoribosylglycinamide synthetase, EC 6.3.4.13
   ATP + Glycine + 5-Phospho-beta-D-ribosylamine → ADP + N1-(5-Phospho-D-ribosyl)glycinamide + H+ + phosphate  (cytosol)
   Genes: 749532.3.725.peg

7. phosphoribosylglycinamide formyltransferase, irreversible, EC 2.1.2.2
   10-Formyltetrahydrofolate + N1-(5-Phospho-D-ribosyl)glycinamide → N2-Formyl-N1-(5-phospho-D-ribosyl)glycinamide + H+ + 5,6,7,8-Tetrahydrofolate  (cytosol)
   Genes: 749532.3.2400_4.peg or 749532.3.3309_3.peg

8. Phosphoribosylformylglycinamidine Synthase, EC 6.3.5.3
   ATP + N2-Formyl-N1-(5-phospho-D-ribosyl)glycinamide + L-glutamine + H2O → ADP + 2-(Formamido)-N1-(5-phospho-D-ribosyl)acetamidine + L-glutamate + H+ + phosphate  (cytosol)
   Genes: 749532.3.4439_5_6.peg or 749532.3.4439_5_6.peg

9. phosphoribosylaminoimidazole synthase, EC 6.3.3.1
   ATP + 2-(Formamido)-N1-(5-phospho-D-ribosyl)acetamidine → ADP + 5-amino-1-(5-phospho-D-ribosyl)imidazole + 2 H+ + phosphate  (cytosol)
   Genes: 749532.3.3308_8.peg

10. Phosphoribosylaminoimidazole carboxylase, EC 4.1.1.21
   5-amino-1-(5-phospho-D-ribosyl)imidazole + ATP + Bicarbonate → 5-amino-1-(5-phospho-D-ribosyl)imidazole-4-carboxylate + ADP + H+ + phosphate  (cytosol)
   Genes: 749532.3.2539_9.peg

11. phosphoribosylaminoimidazolesuccinocarboxamide synthase, EC 6.3.2.6
   5-amino-1-(5-phospho-D-ribosyl)imidazole-4-carboxylate + L-aspartate + ATP → (S)-2-[5-Amino-1-(5-phospho-D-ribosyl)imidazole-4-carboxamido]succinate + ADP + H+ + phosphate  (cytosol)
   Genes: 749532.3.3282_10.peg

12. GAR transformylase-T, EC 2.1.2.-
   ATP + Formate + N1-(5-Phospho-D-ribosyl)glycinamide → ADP + N2-Formyl-N1-(5-phospho-D-ribosyl)glycinamide + H+ + phosphate  (cytosol)
   Genes: HMPREF9535_RS11365

13. Insosine Kinase, EC 2.7.1.73
   ATP + Inosine → ADP + H+ + IMP  (cytosol)
   Genes: HMPREF9535_RS00720